AGORA2 Acinetobacter baumannii NIPH 329: Folate metabolism
Organism: Acinetobacter baumannii NIPH 329
24 reactions and 21 genes.

1. 4-amino-4-deoxychorismate synthase, EC 2.6.1.85
   chorismate + L-glutamine → 4-amino-4-deoxychorismate + L-glutamate  (cytosol)
   Genes: 1217632.3.1033_21.peg or 1217632.3.2949_22.peg

2. 4-aminobenzoate synthase, EC 4.1.3.38
   4-amino-4-deoxychorismate → 4-Aminobenzoate + proton + Pyruvate  (cytosol)
   Genes: 1217632.3.879.peg

3. dihydropteroate synthase, EC 2.5.1.15
   2-Amino-4-hydroxy-6-hydroxymethyl-7,8-dihydropteridine + 4-Aminobenzoate → Dihydropteroate + Water  (cytosol)
   Genes: F919_RS08095

4. dihydrofolate synthase, EC 6.3.2.12
   ATP + Dihydropteroate + L-glutamate → ADP + 7,8-Dihydrofolate + proton + hydrogenphosphate  (cytosol)
   Genes: 1217632.3.571_11_19.peg

5. dihydrofolate reductase, EC 1.5.1.3
   7,8-Dihydrofolate + Nicotinamide adenine dinucleotide phosphate ⇌ Folate + Nicotinamide adenine dinucleotide phosphate - reduced  (cytosol)
   Genes: F919_RS19805

6. Dihydrofolate Reductase, EC 1.5.1.3
   7,8-Dihydrofolate + proton + Nicotinamide adenine dinucleotide phosphate - reduced ⇌ Nicotinamide adenine dinucleotide phosphate + 5,6,7,8-Tetrahydrofolate  (cytosol)
   Genes: 1217632.3.1635_12.peg or 1217632.3.3130_12.peg

7. TetrahydrofolateL-glutamate gamma-ligase (ADP-forming), EC 6.3.2.17
   ATP + L-glutamate + 5,6,7,8-Tetrahydrofolate → ADP + proton + hydrogenphosphate + Tetrahydrofolyl-[Glu](2)  (cytosol)
   Genes: 1217632.3.571_11_19.peg

8. dihydropteroate synthase, EC 2.5.1.15
   2-Amino-4-hydroxy-6-hydroxymethyl-7,8-dihydropteridine diphosphate + 4-Aminobenzoate → Dihydropteroate + Diphosphate  (cytosol)
   Genes: 1217632.3.763.peg

9. Folylpolyglutamate Synthetase (10Fthf), EC 6.3.2.17
   10-Formyltetrahydrofolate + ATP + 4 L-glutamate → 10-formyltetrahydrofolate-[Glu](5) + ADP + 3 Water + proton + hydrogenphosphate  (cytosol)
   Genes: F919_RS07145 and F919_RS07145

10. alkaline phosphatase (Dihydroneopterin), EC 3.1.3.1
   7,8-dihydroneopterin 3-triphosphate(4-) + 3 Water → Dihydroneopterin + 2 proton + 3 hydrogenphosphate  (cytosol)
   Genes: F919_RS19770

11. dihydroneopterin aldolase, EC 4.1.2.25
   Dihydroneopterin → 2-Amino-4-hydroxy-6-hydroxymethyl-7,8-dihydropteridine + glycolaldehyde  (cytosol)
   Genes: 1217632.3.1258_7.peg

12. 2-amino-4-hydroxy-6-hydroxymethyldihydropteridine diphosphokinase, EC 2.7.6.3
   2-Amino-4-hydroxy-6-hydroxymethyl-7,8-dihydropteridine + ATP → 2-Amino-4-hydroxy-6-hydroxymethyl-7,8-dihydropteridine diphosphate + AMP + proton  (cytosol)
   Genes: 1217632.3.1259.peg or 1217632.3.2996.peg

13. Meso-diaminopimelate D-dehydrogenase, EC 1.4.1.16
   meso-2,6-Diaminoheptanedioate + Water + Nicotinamide adenine dinucleotide phosphate ⇌ proton + L-2-Amino-6-oxopimelate + Nicotinamide adenine dinucleotide phosphate - reduced + Ammonium  (cytosol)
   Genes: 1217632.3.810.peg

14. Dihydroneopterin triphosphate pyrophosphatase, EC 3.6.1.-
   7,8-dihydroneopterin 3-triphosphate(4-) + Water → Dihydroneopterin monophosphate + proton + Diphosphate  (cytosol)

15. Dihydroneopterin monophosphate dephosphorylase, EC 3.6.1.-
   Dihydroneopterin monophosphate + Water → Dihydroneopterin + hydrogenphosphate  (cytosol)

16. 5-Formethyltetrahydrofolate Cyclo-Ligase, EC 6.3.3.2
   5-formyltetrahydrofolate(2-) + ATP → ADP + 5,10-Methenyltetrahydrofolate + hydrogenphosphate  (cytosol)
   Genes: F919_RS17170

17. Methenyltetrahydrofolate Cyclohydrolase, EC 3.5.4.9
   Water + 5,10-Methenyltetrahydrofolate ⇌ 10-Formyltetrahydrofolate + proton  (cytosol)
   Genes: F919_RS08130 and F919_RS08130

18. formyltetrahydrofolate deformylase, EC 3.5.1.10
   10-Formyltetrahydrofolate + Water → Formate + proton + 5,6,7,8-Tetrahydrofolate  (cytosol)
   Genes: F919_RS19835

19. Methylenetetrahydrofolate Dehydrogenase (NADP), EC 1.5.1.5
   5,10-Methylenetetrahydrofolate + Nicotinamide adenine dinucleotide phosphate ⇌ 5,10-Methenyltetrahydrofolate + Nicotinamide adenine dinucleotide phosphate - reduced  (cytosol)
   Genes: F919_RS08130 and F919_RS08130

20. methylenetetrahydrofolate reductase NADPH2, EC 1.5.1.20
   5-Methyltetrahydrofolate + Nicotinamide adenine dinucleotide phosphate ⇌ 2 proton + 5,10-Methylenetetrahydrofolate + Nicotinamide adenine dinucleotide phosphate - reduced  (cytosol)
   Genes: F919_RS09530 or F919_RS12865

21. GTP 7, 8-8, 9-Dihydrolase, EC 3.5.4.16
   GTP + Water → Formamidopyrimidine nucleoside triphosphate  (cytosol)
   Genes: F919_RS09390

22. Formamidopyrimidine Nucleoside Triphosphate 7, 8-8, 9-Dihydrolase, EC 3.5.4.16
   Formamidopyrimidine nucleoside triphosphate + Water → 2,5-Diaminopyrimidine nucleoside triphosphate + Formate + proton  (cytosol)
   Genes: F919_RS09390

23. GTP 7, 8-8, 9-Dihydrolase, EC 3.5.4.16
   2,5-Diaminopyrimidine nucleoside triphosphate → 2,5-Diamino-6-(5-triphosphoryl-3,4-trihydroxy-2-oxopentyl)- amino-4-oxopyrimidine  (cytosol)
   Genes: F919_RS09390

24. 2-Amino-4-Hydroxy-6- (Erythro-1, 2, 3-Trihydroxypropyl) Dihydropteridine Triphosphate 7, 8-8, 9-Dihydrolase, EC 3.5.4.16
   7,8-dihydroneopterin 3-triphosphate(4-) + Water → 2,5-Diamino-6-(5-triphosphoryl-3,4-trihydroxy-2-oxopentyl)- amino-4-oxopyrimidine  (cytosol)
   Genes: F919_RS09390

Genes: 1217632.3.879.peg, 1217632.3.1033_21.peg, 1217632.3.2949_22.peg, F919_RS19770, 1217632.3.810.peg, F919_RS19805, 1217632.3.1635_12.peg, 1217632.3.3130_12.peg, 1217632.3.571_11_19.peg, 1217632.3.1258_7.peg, F919_RS08095, 1217632.3.763.peg, F919_RS07145, F919_RS17170, F919_RS19835, 1217632.3.1259.peg, 1217632.3.2996.peg, F919_RS09530, F919_RS12865, F919_RS08130, F919_RS09390